4-aminophenol degradation in an organism or community that the file does not name
Subsystem of SRR22360846_bin.1 (ParkinsonLab/Chicken_microbiome), a genome-scale metabolic model of an organism or community that the file does not name. It holds 3 reactions and 1 gene.

- H+ + NADH + Maleylacetate → NAD + 3-Oxoadipate in the cytosol. 3-oxoadipate:NAD+ oxidoreductase (EC 1.3.1.32), encoded by k141_73194_12481_11060.
- H+ + NADPH + Maleylacetate → NADP + 3-Oxoadipate in the cytosol. 3-oxoadipate:NADP+ oxidoreductase (EC 1.3.1.32), encoded by k141_73194_12481_11060.
- H+ + NADH + 5-Methylmaleylacetate → NAD + 2-Methyl-3-oxoadipate in the cytosol. maleylacetate reductase (EC 1.3.1.32), encoded by k141_73194_12481_11060.